SRR9220051.asm1 (Gibbons-Lab/2021_microbiome_course_data): Polyprenyl Metabolism
Organism: an organism or community that the file does not name
6 reactions and 4 genes.
The model file names no subsystems; reactions are grouped by the subsystem or pathway that their identifiers have in BiGG, VMH, KEGG or MetaCyc, so a group may be only a fragment of its pathway.

1. HMEDS
   2-C-methyl-D-erythritol 2,4-cyclodiphosphate + 2 Reduced ferredoxin => 2 Oxidized ferredoxin + H2O + Hmbpp c  (cytosol)
   Genes: k141_134_62

2. HMEDR
   2 H+ + Hmbpp c + Nicotinamide adenine dinucleotide - reduced => H2O + Isopentenyl diphosphate + Nicotinamide adenine dinucleotide  (cytosol)
   Genes: k141_274_82

3. Decaprenyl synthase (DPPS), EC 2.5.1.91
   Farnesyl diphosphate + 7 Isopentenyl diphosphate => All trans Decaprenyl diphosphate + 7 Diphosphate  (cytosol)
   Genes: k141_33_39 or k141_77_36

4. Undecaprenyl-diphosphate synthase (UDPDPS)
   All trans Decaprenyl diphosphate + Isopentenyl diphosphate + H+ => Diphosphate + Undecaprenyl diphosphate  (cytosol)
   Genes: k141_33_39

5. IPDPUDCT
   Geranylgeranyl diphosphate + 7 Isopentenyl diphosphate + H+ => 7 Diphosphate + Undecaprenyl diphosphate  (cytosol)
   Genes: k141_33_39

6. 2C-methyl-D-erythritol 2,4 cyclodiphosphate dehydratase (MECDPDH)
   2-C-methyl-D-erythritol 2,4-cyclodiphosphate + H+ => 1-hydroxy-2-methyl-2-(E)-butenyl 4-diphosphate + H2O  (cytosol)
   Genes: k141_134_62